AGORA 1.03 Bacillus clausii KSM-K16: Thiamine metabolism
Organism: Bacillus clausii KSM-K16
10 reactions and 9 genes.

1. 4-amino-2-methyl-5-phosphomethylpyrimidine synthetase (AMPMS2)
   5-amino-1-(5-phospho-D-ribosyl)imidazole + H2O + NAD+ → 4-Amino-2-methyl-5-phosphomethylpyrimidine + 2 Formate + 3 H+ + NADH  (cytosol)

2. phosphomethylpyrimidine kinase (PMPK), EC 2.7.4.7
   4-Amino-2-methyl-5-phosphomethylpyrimidine + ATP → 2-Methyl-4-amino-5-hydroxymethylpyrimidine diphosphate + ADP  (cytosol)
   Genes: 66692.3.peg.1589 or 66692.3.peg.1685

3. thiamine-phosphate diphosphorylase (TMPPP), EC 2.5.1.3
   2-Methyl-4-amino-5-hydroxymethylpyrimidine diphosphate + 4-Methyl-5-(2-phosphoethyl)-thiazole + H+ → Diphosphate + Thiamin monophosphate  (cytosol)
   Genes: 66692.3.peg.1681

4. thiamine-phosphate kinase (TMPK), EC 2.7.4.16
   ATP + Thiamin monophosphate → ADP + Thiamine diphosphate  (cytosol)
   Genes: g.2880.peg.4275

5. Glycine oxidase (GLYO)
   Glycine + O2 → Hydrogen peroxide + Iminoglycine  (cytosol)
   Genes: g.2880.peg.37

6. GLYO1 (GLYO1i)
   Glycine + H2O + O2 → glyoxylate + Hydrogen peroxide + Ammonium  (cytosol)
   Genes: g.2880.peg.37

7. thiazole phosphate synthesis (THZPSN)
   ATP + L-cysteine + 1-deoxy-D-xylulose 5-phosphate + L-tyrosine → 4-Hydroxy-benzyl alcohol + 4-Methyl-5-(2-phosphoethyl)-thiazole + L-alanine + AMP + CO2 + H2O + H+ + Diphosphate  (cytosol)
   Genes: 66692.3.peg.1683

8. thiaminase (TMN), EC 3.5.99.2
   H2O + Thiamin → 4-Amino-5-hydroxymethyl-2-methylpyrimidine + 4-Methyl-5-(2-hydroxyethyl)-thiazole + H+  (cytosol)
   Genes: g.2880.peg.4367 or g.2880.peg.184

9. hydroxymethylpyrimidine kinase (ATP) (HMPK1), EC 2.7.1.49
   4-Amino-5-hydroxymethyl-2-methylpyrimidine + ATP → 4-Amino-2-methyl-5-phosphomethylpyrimidine + ADP + H+  (cytosol)
   Genes: 66692.3.peg.1589 or 66692.3.peg.1685

10. hydroxyethylthiazole kinase (HETZK), EC 2.7.1.50
   4-Methyl-5-(2-hydroxyethyl)-thiazole + ATP → 4-Methyl-5-(2-phosphoethyl)-thiazole + ADP + H+  (cytosol)
   Genes: g.2880.peg.2907

Genes: g.2880.peg.37, g.2880.peg.2907, 66692.3.peg.1589, 66692.3.peg.1685, 66692.3.peg.1683, g.2880.peg.4367, g.2880.peg.184, g.2880.peg.4275, 66692.3.peg.1681